Pathway: Metabolic pathways - Ostreococcus tauri (part 2 of 8)
KEGG pathway ota01100
Organism: Ostreococcus tauri (Eukaryotes > Plants > Green algae > Mamiellophyceae)
Genes are placed on KEGG's reference pathway by orthology. The organism may not use every step.

## Valine/isoleucine biosynthesis, pyruvate => valine / 2-oxobutanoate => isoleucine (module M00019, complete in this genome)
Alternative to steps 2-3: (S)-2-Acetolactate => (R)-2,3-Dihydroxy-3-methylbutanoate. (R)-2,3-Dihydroxy-3-methylbutanoate + NADP+ <=> (S)-2-Acetolactate + NADPH + H+ (R04439, EC 1.1.1.86). Catalysed by ketol-acid reductoisomerase: OT_ostta03g02470.
(4) (R)-2,3-Dihydroxy-3-methylbutanoate <=> 3-Methyl-2-oxobutanoic acid. (R)-2,3-Dihydroxy-3-methylbutanoate <=> 3-Methyl-2-oxobutanoic acid + H2O (R04441, EC 4.2.1.9). Catalysed by dihydroxy-acid dehydratase: OT_ostta03g03860.
(5) 3-Methyl-2-oxobutanoic acid <=> L-Valine. L-Valine + 2-Oxoglutarate <=> 3-Methyl-2-oxobutanoic acid + L-Glutamate (R01214, EC 2.6.1.42). Catalysed by branched-chain amino acid aminotransferase: OT_ostta04g04750, OT_ostta08g02240.
(6) New starting compound: 2-Oxobutanoate <=> (S)-2-Aceto-2-hydroxybutanoate. Pyruvate + 2-Oxobutanoate <=> (S)-2-Aceto-2-hydroxybutanoate + CO2 (R08648, EC 2.2.1.6). Catalysed by acetolactate synthase I/II/III large subunit: OT_ostta14g00820, OT_ostta16g02080; acetolactate synthase I/III small subunit: OT_ostta11g00540.
(7) (S)-2-Aceto-2-hydroxybutanoate <=> (R)-3-Hydroxy-3-methyl-2-oxopentanoate (R05069, EC 1.1.1.86). Catalysed by ketol-acid reductoisomerase: OT_ostta03g02470.
(8) (R)-3-Hydroxy-3-methyl-2-oxopentanoate => (R)-2,3-Dihydroxy-3-methylpentanoate. (R)-2,3-Dihydroxy-3-methylpentanoate + NADP+ <=> (R)-3-Hydroxy-3-methyl-2-oxopentanoate + NADPH + H+ (R05068, EC 1.1.1.86). Catalysed by ketol-acid reductoisomerase: OT_ostta03g02470.
(9) (R)-2,3-Dihydroxy-3-methylpentanoate <=> (S)-3-Methyl-2-oxopentanoic acid. (R)-2,3-Dihydroxy-3-methylpentanoate <=> (S)-3-Methyl-2-oxopentanoic acid + H2O (R05070, EC 4.2.1.9). Catalysed by dihydroxy-acid dehydratase: OT_ostta03g03860.
(10) (S)-3-Methyl-2-oxopentanoic acid <=> L-Isoleucine. L-Isoleucine + 2-Oxoglutarate <=> (S)-3-Methyl-2-oxopentanoic acid + L-Glutamate (R02199, EC 2.6.1.42). Catalysed by branched-chain amino acid aminotransferase: OT_ostta04g04750, OT_ostta08g02240.

## Heme biosynthesis, plants and bacteria, glutamate => heme (module M00121, complete in this genome)
(1) L-Glutamate <=> L-Glutamyl-tRNA(Glu). tRNA(Glu) + L-Glutamate + ATP <=> L-Glutamyl-tRNA(Glu) + Diphosphate + AMP (R05578, EC 6.1.1.17). Catalysed by glutamyl-tRNA synthetase: OT_ostta01g04150, OT_ostta01g04340.
(2) L-Glutamyl-tRNA(Glu) <=> (S)-4-Amino-5-oxopentanoate. L-Glutamyl-tRNA(Glu) + NADPH + H+ <=> (S)-4-Amino-5-oxopentanoate + tRNA(Glu) + NADP+ (R04109, EC 1.2.1.70). Catalysed by glutamyl-tRNA reductase: OT_ostta11g00690.
(3) (S)-4-Amino-5-oxopentanoate <=> 5-Aminolevulinate. 5-Aminolevulinate <=> (S)-4-Amino-5-oxopentanoate (R02272, EC 5.4.3.8). Catalysed by glutamate-1-semialdehyde 2,1-aminomutase: OT_ostta20g00080.
(4) 5-Aminolevulinate <=> Porphobilinogen. 2 5-Aminolevulinate <=> Porphobilinogen + 2 H2O (R00036, EC 4.2.1.24). Catalysed by porphobilinogen synthase: OT_ostta01g02390.
(5) Porphobilinogen <=> Hydroxymethylbilane. 4 Porphobilinogen + H2O <=> Hydroxymethylbilane + 4 Ammonia (R00084, EC 2.5.1.61). Catalysed by hydroxymethylbilane synthase: OT_ostta05g01230.
(6) Hydroxymethylbilane <=> Uroporphyrinogen III. Hydroxymethylbilane <=> Uroporphyrinogen III + H2O (R03165, EC 4.2.1.75). Catalysed by uroporphyrinogen-III synthase: OT_ostta12g01030.
(7) Uroporphyrinogen III <=> Coproporphyrinogen III. Uroporphyrinogen III <=> Coproporphyrinogen III + 4 CO2 (R03197, EC 4.1.1.37). Catalysed by uroporphyrinogen decarboxylase: OT_ostta05g01070, OT_ostta12g02460, OT_ostta17g00130.
(8) Coproporphyrinogen III <=> Protoporphyrinogen IX. Coproporphyrinogen III + Oxygen <=> Protoporphyrinogen IX + 2 CO2 + 2 H2O (R03220, EC 1.3.3.3). Catalysed by coproporphyrinogen III oxidase: OT_ostta03g03160, OT_ostta18g01860.
(9) Protoporphyrinogen IX <=> Protoporphyrin. Protoporphyrinogen IX + 3 Oxygen <=> Protoporphyrin + 3 Hydrogen peroxide (R03222, EC 1.3.3.4). Catalysed by protoporphyrinogen/coproporphyrinogen III oxidase: OT_ostta06g03370.
(10) Protoporphyrin <=> Heme. Protoporphyrin + Fe2+ <=> Heme + 2 H+ (R00310, EC 4.98.1.1). Catalysed by protoporphyrin/coproporphyrin ferrochelatase: OT_ostta11g02670.

## C5 isoprenoid biosynthesis, non-mevalonate pathway (module M00096, complete in this genome)
(1) D-Glyceraldehyde 3-phosphate + Pyruvate <=> 1-Deoxy-D-xylulose 5-phosphate. Pyruvate + D-Glyceraldehyde 3-phosphate <=> 1-Deoxy-D-xylulose 5-phosphate + CO2 (R05636, EC 2.2.1.7). Catalysed by 1-deoxy-D-xylulose-5-phosphate synthase: OT_ostta02g01730.
(2) 1-Deoxy-D-xylulose 5-phosphate <=> 2-C-Methyl-D-erythritol 4-phosphate. 2-C-Methyl-D-erythritol 4-phosphate + NADP+ <=> 1-Deoxy-D-xylulose 5-phosphate + NADPH + H+ (R05688, EC 1.1.1.267). Catalysed by 1-deoxy-D-xylulose-5-phosphate reductoisomerase: OT_ostta04g03270.
(3) 2-C-Methyl-D-erythritol 4-phosphate <=> 4-(Cytidine 5'-diphospho)-2-C-methyl-D-erythritol. 2-C-Methyl-D-erythritol 4-phosphate + CTP <=> 4-(Cytidine 5'-diphospho)-2-C-methyl-D-erythritol + Diphosphate (R05633, EC 2.7.7.60). Catalysed by 2-C-methyl-D-erythritol 4-phosphate cytidylyltransferase: OT_ostta07g03570.
(4) 4-(Cytidine 5'-diphospho)-2-C-methyl-D-erythritol <=> 2-Phospho-4-(cytidine 5'-diphospho)-2-C-methyl-D-erythritol. 4-(Cytidine 5'-diphospho)-2-C-methyl-D-erythritol + ATP <=> 2-Phospho-4-(cytidine 5'-diphospho)-2-C-methyl-D-erythritol + ADP (R05634, EC 2.7.1.148). Catalysed by 4-diphosphocytidyl-2-C-methyl-D-erythritol kinase: OT_ostta16g01910.
(5) 2-Phospho-4-(cytidine 5'-diphospho)-2-C-methyl-D-erythritol <=> 2-C-Methyl-D-erythritol 2,4-cyclodiphosphate. 2-Phospho-4-(cytidine 5'-diphospho)-2-C-methyl-D-erythritol <=> 2-C-Methyl-D-erythritol 2,4-cyclodiphosphate + CMP (R05637, EC 4.6.1.12). Catalysed by 2-C-methyl-D-erythritol 2,4-cyclodiphosphate synthase: OT_ostta11g00050.
(6) 2-C-Methyl-D-erythritol 2,4-cyclodiphosphate <=> 1-Hydroxy-2-methyl-2-butenyl 4-diphosphate. 2-C-Methyl-D-erythritol 2,4-cyclodiphosphate + 2 Reduced ferredoxin <=> 1-Hydroxy-2-methyl-2-butenyl 4-diphosphate + H2O + 2 Oxidized ferredoxin (R08689, EC 1.17.7.1). Catalysed by (E)-4-hydroxy-3-methylbut-2-enyl-diphosphate synthase: OT_ostta09g00960. Alternatively: 1-Hydroxy-2-methyl-2-butenyl 4-diphosphate + H2O + Oxidized flavodoxin <=> 2-C-Methyl-D-erythritol 2,4-cyclodiphosphate + Reduced flavodoxin (R10859, EC 1.17.7.3). Catalysed by (E)-4-hydroxy-3-methylbut-2-enyl-diphosphate synthase: OT_ostta09g00960.
(7) 1-Hydroxy-2-methyl-2-butenyl 4-diphosphate <=> Isopentenyl diphosphate. 1-Hydroxy-2-methyl-2-butenyl 4-diphosphate + 2 Reduced ferredoxin + 2 H+ <=> Isopentenyl diphosphate + 2 Oxidized ferredoxin + H2O (R05884, EC 1.17.7.4). Catalysed by 4-hydroxy-3-methylbut-2-en-1-yl diphosphate reductase: OT_ostta08g01180.
(8) Isopentenyl diphosphate <=> Dimethylallyl diphosphate (R01123, EC 5.3.3.2). Catalysed by isopentenyl-diphosphate Delta-isomerase: OT_ostta14g02890.

## Lysine biosynthesis, DAP aminotransferase pathway, aspartate => lysine (module M00527, complete in this genome)
(1) L-Aspartate <=> 4-Phospho-L-aspartate. ATP + L-Aspartate <=> ADP + 4-Phospho-L-aspartate (R00480, EC 2.7.2.4). Catalysed by aspartate kinase: OT_ostta01g01450; bifunctional aspartokinase / homoserine dehydrogenase 1: OT_ostta09g03600.
(2) 4-Phospho-L-aspartate <=> L-Aspartate 4-semialdehyde. L-Aspartate 4-semialdehyde + Orthophosphate + NADP+ <=> 4-Phospho-L-aspartate + NADPH + H+ (R02291, EC 1.2.1.11). Catalysed by aspartate-semialdehyde dehydrogenase: OT_ostta01g02480.
(3) L-Aspartate 4-semialdehyde <=> (2S,4S)-4-Hydroxy-2,3,4,5-tetrahydrodipicolinate. L-Aspartate 4-semialdehyde + Pyruvate <=> (2S,4S)-4-Hydroxy-2,3,4,5-tetrahydrodipicolinate + H2O (R10147, EC 4.3.3.7). Catalysed by 4-hydroxy-tetrahydrodipicolinate synthase: OT_ostta05g01350.
(4) (2S,4S)-4-Hydroxy-2,3,4,5-tetrahydrodipicolinate <=> 2,3,4,5-Tetrahydrodipicolinate. 2,3,4,5-Tetrahydrodipicolinate + NAD+ + H2O <=> (2S,4S)-4-Hydroxy-2,3,4,5-tetrahydrodipicolinate + NADH + H+ (R04198, EC 1.17.1.8). Catalysed by 4-hydroxy-tetrahydrodipicolinate reductase: OT_ostta16g00560. Alternatively: 2,3,4,5-Tetrahydrodipicolinate + NADP+ + H2O <=> (2S,4S)-4-Hydroxy-2,3,4,5-tetrahydrodipicolinate + NADPH + H+ (R04199, EC 1.17.1.8). Catalysed by 4-hydroxy-tetrahydrodipicolinate reductase: OT_ostta16g00560.
(5) 2,3,4,5-Tetrahydrodipicolinate <=> LL-2,6-Diaminoheptanedioate. LL-2,6-Diaminoheptanedioate + 2-Oxoglutarate <=> 2,3,4,5-Tetrahydrodipicolinate + L-Glutamate + H2O (R07613, EC 2.6.1.83). Catalysed by LL-diaminopimelate aminotransferase: OT_ostta03g00830.
(6) LL-2,6-Diaminoheptanedioate <=> meso-2,6-Diaminoheptanedioate (R02735, EC 5.1.1.7). Catalysed by diaminopimelate epimerase: OT_ostta02g03980.
(7) meso-2,6-Diaminoheptanedioate <=> L-Lysine. meso-2,6-Diaminoheptanedioate <=> L-Lysine + CO2 (R00451, EC 4.1.1.20). Catalysed by diaminopimelate decarboxylase: OT_ostta18g01010.

## Deoxyribonucleotide biosynthesis, ADP/GDP/CDP/UDP => dATP/dGTP/dCTP/dUTP (module M00053, complete in this genome)
(1) ADP <=> dADP. dADP + Thioredoxin disulfide + H2O <=> Thioredoxin + ADP (R02017, EC 1.17.4.1). Catalysed by ribonucleoside-diphosphate reductase subunit M1: OT_ostta01g00090; ribonucleoside-diphosphate reductase subunit M2: OT_ostta08g00560, OT_ostta12g01230.
(2) dADP <=> dATP. ATP + dADP <=> ADP + dATP (R01137, EC 2.7.4.6). Catalysed by nucleoside-diphosphate kinase: OT_ostta11g02505, OT_ostta11g03110, OT_ostta15g00150.
(3) New starting compound: GDP <=> dGDP. dGDP + Thioredoxin disulfide + H2O <=> GDP + Thioredoxin (R02019, EC 1.17.4.1). Catalysed by ribonucleoside-diphosphate reductase subunit M1: OT_ostta01g00090; ribonucleoside-diphosphate reductase subunit M2: OT_ostta08g00560, OT_ostta12g01230.
(4) dGDP <=> dGTP. ATP + dGDP <=> ADP + dGTP (R01857, EC 2.7.4.6). Catalysed by nucleoside-diphosphate kinase: OT_ostta11g02505, OT_ostta11g03110, OT_ostta15g00150.
(5) New starting compound: CDP <=> dCDP. dCDP + Thioredoxin disulfide + H2O <=> Thioredoxin + CDP (R02024, EC 1.17.4.1). Catalysed by ribonucleoside-diphosphate reductase subunit M1: OT_ostta01g00090; ribonucleoside-diphosphate reductase subunit M2: OT_ostta08g00560, OT_ostta12g01230.
(6) dCDP <=> dCTP. ATP + dCDP <=> ADP + dCTP (R02326, EC 2.7.4.6). Catalysed by nucleoside-diphosphate kinase: OT_ostta11g02505, OT_ostta11g03110, OT_ostta15g00150.
(7) New starting compound: UDP <=> dUDP. dUDP + Thioredoxin disulfide + H2O <=> Thioredoxin + UDP (R02018, EC 1.17.4.1). Catalysed by ribonucleoside-diphosphate reductase subunit M1: OT_ostta01g00090; ribonucleoside-diphosphate reductase subunit M2: OT_ostta08g00560, OT_ostta12g01230.
(8) dUDP <=> dUTP. ATP + dUDP <=> ADP + dUTP (R02331, EC 2.7.4.6). Catalysed by nucleoside-diphosphate kinase: OT_ostta11g02505, OT_ostta11g03110, OT_ostta15g00150.

## Lycopene biosynthesis, geranylgeranyl-PP => lycopene (module M00097, complete in this genome)
(1) Geranylgeranyl diphosphate <=> Prephytoene diphosphate. 2 Geranylgeranyl diphosphate <=> Diphosphate + Prephytoene diphosphate (R02065, EC 2.5.1.32). Catalysed by 15-cis-phytoene synthase: OT_ostta05g03530, OT_ostta13g03060.
(2) Prephytoene diphosphate <=> 15-cis-Phytoene. Prephytoene diphosphate <=> Diphosphate + 15-cis-Phytoene (R04218, EC 2.5.1.32). Catalysed by 15-cis-phytoene synthase: OT_ostta05g03530, OT_ostta13g03060.
(3) 15-cis-Phytoene <=> 15,9'-dicis-Phytofluene. 15-cis-Phytoene + Plastoquinone <=> 15,9'-dicis-Phytofluene + Plastoquinol (R09653, EC 1.3.5.5). Catalysed by 15-cis-phytoene desaturase: OT_ostta10g02860, OT_ostta16g00590.
(4) 15,9'-dicis-Phytofluene <=> 9,15,9'-tricis-zeta-Carotene. 15,9'-dicis-Phytofluene + Plastoquinone <=> 9,15,9'-tricis-zeta-Carotene + Plastoquinol (R09654, EC 1.3.5.5). Catalysed by 15-cis-phytoene desaturase: OT_ostta10g02860, OT_ostta16g00590.
(5) 9,15,9'-tricis-zeta-Carotene <=> 9,9'-dicis-zeta-Carotene. Reaction R09655. No gene is listed for this step.
(6) 9,9'-dicis-zeta-Carotene <=> 7,9,9'-tricis-Neurosporene. Reaction R09656. No gene is listed for this step.
(7) 7,9,9'-tricis-Neurosporene <=> 7,9,7',9'-tetracis-Lycopene. Reaction R09658. No gene is listed for this step.
(8) 7,9,7',9'-tetracis-Lycopene <=> Lycopene. Reaction R07512. No gene is listed for this step.
(9) From the product of step 2: 15-cis-Phytoene <=> all-trans-Phytofluene. 15-cis-Phytoene + Acceptor <=> all-trans-Phytofluene + Reduced acceptor (R09692, EC 1.3.99.30). Catalysed by phytoene desaturase (3,4-didehydrolycopene-forming): OT_ostta01g05990.
(10) all-trans-Phytofluene <=> all-trans-zeta-Carotene. all-trans-Phytofluene + Acceptor <=> all-trans-zeta-Carotene + Reduced acceptor (R04787, EC 1.3.5.5, 1.3.99.30). Catalysed by 15-cis-phytoene desaturase: OT_ostta10g02860, OT_ostta16g00590; phytoene desaturase (3,4-didehydrolycopene-forming): OT_ostta01g05990.
(11) all-trans-zeta-Carotene <=> all-trans-Neurosporene. all-trans-zeta-Carotene + Reduced acceptor + Oxygen <=> all-trans-Neurosporene + 2 H2O + Acceptor (R04798, EC 1.3.99.30). Catalysed by phytoene desaturase (3,4-didehydrolycopene-forming): OT_ostta01g05990.
(12) all-trans-Neurosporene <=> Lycopene. all-trans-Neurosporene + Reduced acceptor + Oxygen <=> Lycopene + Acceptor + 2 H2O (R04800, EC 1.3.99.30). Catalysed by phytoene desaturase (3,4-didehydrolycopene-forming): OT_ostta01g05990.

## Shikimate pathway, phosphoenolpyruvate + erythrose-4P => chorismate (module M00022, complete in this genome)
(1) Phosphoenolpyruvate + D-Erythrose 4-phosphate <=> 2-Dehydro-3-deoxy-D-arabino-heptonate 7-phosphate. Phosphoenolpyruvate + D-Erythrose 4-phosphate + H2O <=> 2-Dehydro-3-deoxy-D-arabino-heptonate 7-phosphate + Orthophosphate (R01826, EC 2.5.1.54). Catalysed by 3-deoxy-7-phosphoheptulonate synthase: OT_ostta06g03270.
(2) 2-Dehydro-3-deoxy-D-arabino-heptonate 7-phosphate <=> 3-Dehydroquinate. 2-Dehydro-3-deoxy-D-arabino-heptonate 7-phosphate <=> 3-Dehydroquinate + Orthophosphate (R03083, EC 4.2.3.4). Catalysed by 3-dehydroquinate synthase: OT_ostta05g01820.
(3) 3-Dehydroquinate <=> 3-Dehydroshikimate. 3-Dehydroquinate <=> 3-Dehydroshikimate + H2O (R03084, EC 4.2.1.10). Catalysed by 3-dehydroquinate dehydratase / shikimate dehydrogenase: OT_ostta12g02610.
(4) 3-Dehydroshikimate <=> Shikimate. Shikimate + NADP+ <=> 3-Dehydroshikimate + NADPH + H+ (R02413, EC 1.1.1.25). Catalysed by 3-dehydroquinate dehydratase / shikimate dehydrogenase: OT_ostta12g02610.
(5) Shikimate <=> Shikimate 3-phosphate. ATP + Shikimate <=> ADP + Shikimate 3-phosphate (R02412, EC 2.7.1.71). Catalysed by shikimate kinase: OT_ostta14g02775.
(6) Shikimate 3-phosphate <=> 5-O-(1-Carboxyvinyl)-3-phosphoshikimate. Phosphoenolpyruvate + Shikimate 3-phosphate <=> Orthophosphate + 5-O-(1-Carboxyvinyl)-3-phosphoshikimate (R03460, EC 2.5.1.19). Catalysed by 3-phosphoshikimate 1-carboxyvinyltransferase: OT_ostta14g02070.
(7) 5-O-(1-Carboxyvinyl)-3-phosphoshikimate <=> Chorismate. 5-O-(1-Carboxyvinyl)-3-phosphoshikimate <=> Chorismate + Orthophosphate (R01714, EC 4.2.3.5). Catalysed by chorismate synthase: OT_ostta02g03640.

## Tryptophan biosynthesis, chorismate => tryptophan (module M00023, complete in this genome)
(1) Chorismate <=> Anthranilate. Chorismate + Ammonia <=> Anthranilate + Pyruvate + H2O (R00985, EC 4.1.3.27). Catalysed by anthranilate synthase component I: OT_ostta07g01110; anthranilate synthase component II: OT_ostta10g02460. Alternatively: Chorismate + L-Glutamine <=> Anthranilate + Pyruvate + L-Glutamate (R00986, EC 4.1.3.27). Catalysed by anthranilate synthase component I: OT_ostta07g01110; anthranilate synthase component II: OT_ostta10g02460.
(2) Anthranilate <=> N-(5-Phospho-D-ribosyl)anthranilate. N-(5-Phospho-D-ribosyl)anthranilate + Diphosphate <=> Anthranilate + 5-Phospho-alpha-D-ribose 1-diphosphate (R01073, EC 2.4.2.18). Catalysed by anthranilate phosphoribosyltransferase: OT_ostta06g01710.
(3) N-(5-Phospho-D-ribosyl)anthranilate <=> 1-(2-Carboxyphenylamino)-1-deoxy-D-ribulose 5-phosphate (R03509, EC 5.3.1.24). Catalysed by phosphoribosylanthranilate isomerase: OT_ostta11g03090.
(4) 1-(2-Carboxyphenylamino)-1-deoxy-D-ribulose 5-phosphate <=> Indoleglycerol phosphate. 1-(2-Carboxyphenylamino)-1-deoxy-D-ribulose 5-phosphate <=> Indoleglycerol phosphate + CO2 + H2O (R03508, EC 4.1.1.48). Catalysed by indole-3-glycerol phosphate synthase: OT_ostta06g04200.
(5) Indoleglycerol phosphate <=> L-Tryptophan. L-Serine + Indoleglycerol phosphate <=> L-Tryptophan + D-Glyceraldehyde 3-phosphate + H2O (R02722, EC 4.2.1.20). Catalysed by tryptophan synthase alpha chain: OT_ostta04g00300; tryptophan synthase beta chain: OT_ostta07g02810.

## Ornithine biosynthesis, glutamate => ornithine (module M00028, complete in this genome)
(1) L-Glutamate <=> N-Acetyl-L-glutamate. Acetyl-CoA + L-Glutamate <=> CoA + N-Acetyl-L-glutamate (R00259, EC 2.3.1.1). Catalysed by glutamate N-acetyltransferase / amino-acid N-acetyltransferase: OT_ostta08g02690; amino-acid N-acetyltransferase: OT_ostta08g03040.
(2) N-Acetyl-L-glutamate <=> N-Acetyl-L-glutamate 5-phosphate. ATP + N-Acetyl-L-glutamate <=> ADP + N-Acetyl-L-glutamate 5-phosphate (R02649, EC 2.7.2.8). Catalysed by acetylglutamate kinase: OT_ostta14g02470.
(3) N-Acetyl-L-glutamate 5-phosphate <=> N-Acetyl-L-glutamate 5-semialdehyde. N-Acetyl-L-glutamate 5-semialdehyde + Orthophosphate + NADP+ <=> N-Acetyl-L-glutamate 5-phosphate + NADPH + H+ (R03443, EC 1.2.1.38). Catalysed by N-acetyl-gamma-glutamyl-phosphate reductase: OT_ostta14g01750.
(4) N-Acetyl-L-glutamate 5-semialdehyde <=> N-Acetylornithine. N-Acetylornithine + 2-Oxoglutarate <=> N-Acetyl-L-glutamate 5-semialdehyde + L-Glutamate (R02283, EC 2.6.1.11). Catalysed by acetylornithine aminotransferase: OT_ostta14g03050.
(5) N-Acetylornithine <=> L-Ornithine. N-Acetylornithine + H2O <=> Acetate + L-Ornithine (R00669, EC 3.5.1.16). Catalysed by acetylornithine deacetylase: OT_ostta02g03830. Alternatively: N-Acetylornithine + L-Glutamate <=> L-Ornithine + N-Acetyl-L-glutamate (R02282, EC 2.3.1.35). Catalysed by glutamate N-acetyltransferase / amino-acid N-acetyltransferase: OT_ostta08g02690.

## Citrate cycle, second carbon oxidation, 2-oxoglutarate => oxaloacetate (module M00011, complete in this genome)
(1) 2-Oxoglutarate + Enzyme N6-(lipoyl)lysine => [Dihydrolipoyllysine-residue succinyltransferase] S-succinyldihydrolipoyllysine. 2-Oxoglutarate + Thiamin diphosphate <=> 3-Carboxy-1-hydroxypropyl-ThPP + CO2 (R00621, EC 1.2.4.2). Catalysed by 2-oxoglutarate dehydrogenase E1 component: OT_ostta03g02250, OT_ostta16g00520. Then: 3-Carboxy-1-hydroxypropyl-ThPP + Enzyme N6-(lipoyl)lysine <=> [Dihydrolipoyllysine-residue succinyltransferase] S-succinyldihydrolipoyllysine + Thiamin diphosphate (R03316, EC 1.2.4.2). Catalysed by 2-oxoglutarate dehydrogenase E1 component: OT_ostta03g02250, OT_ostta16g00520. Alternatively: 2-Oxoglutarate + Enzyme N6-(lipoyl)lysine <=> [Dihydrolipoyllysine-residue succinyltransferase] S-succinyldihydrolipoyllysine + CO2 (R01700, EC 1.2.4.2). Catalysed by 2-oxoglutarate dehydrogenase E1 component: OT_ostta03g02250, OT_ostta16g00520.
(2) [Dihydrolipoyllysine-residue succinyltransferase] S-succinyldihydrolipoyllysine => Succinyl-CoA + Enzyme N6-(dihydrolipoyl)lysine. Succinyl-CoA + Enzyme N6-(dihydrolipoyl)lysine <=> CoA + [Dihydrolipoyllysine-residue succinyltransferase] S-succinyldihydrolipoyllysine (R02570, EC 2.3.1.61). Catalysed by 2-oxoglutarate dehydrogenase E2 component (dihydrolipoamide succinyltransferase): OT_ostta02g04820.
(3) Enzyme N6-(dihydrolipoyl)lysine <=> Enzyme N6-(lipoyl)lysine. Enzyme N6-(dihydrolipoyl)lysine + NAD+ <=> Enzyme N6-(lipoyl)lysine + NADH + H+ (R07618, EC 1.8.1.4). Catalysed by dihydrolipoyl dehydrogenase: OT_ostta04g04830, OT_ostta11g02820.
(4) Succinyl-CoA <=> Succinate. GTP + Succinate + CoA <=> GDP + Orthophosphate + Succinyl-CoA (R00432, EC 6.2.1.4). Catalysed by succinyl-CoA synthetase alpha subunit: OT_ostta03g05920; succinyl-CoA synthetase beta subunit: OT_ostta04g04390. Alternatively: ITP + Succinate + CoA <=> IDP + Orthophosphate + Succinyl-CoA (R00727, EC 6.2.1.4). Catalysed by succinyl-CoA synthetase alpha subunit: OT_ostta03g05920; succinyl-CoA synthetase beta subunit: OT_ostta04g04390.
(5) Succinate <=> Fumarate. Quinone + Succinate <=> Hydroquinone + Fumarate (R02164, EC 1.3.5.1). Catalysed by succinate dehydrogenase (ubiquinone) flavoprotein subunit: OT_ostta14g00080; succinate dehydrogenase (ubiquinone) iron-sulfur subunit: OT_ostta15g00650; succinate dehydrogenase (ubiquinone) cytochrome b560 subunit: OT_ostta06g03120; succinate dehydrogenase (ubiquinone) membrane anchor subunit: OT_ostta08g02280.
(6) Fumarate <=> (S)-Malate. (S)-Malate <=> Fumarate + H2O (R01082, EC 4.2.1.2). Catalysed by fumarate hydratase, class I: OT_ostta04g01030; fumarate hydratase, class II: OT_ostta10g01370.
(7) (S)-Malate <=> Oxaloacetate. (S)-Malate + NAD+ <=> Oxaloacetate + NADH + H+ (R00342, EC 1.1.1.37). Catalysed by malate dehydrogenase: OT_ostta06g00150; malate dehydrogenase: OT_ostta03g00180, OT_ostta06g02270, OT_ostta08g00050.

## Threonine biosynthesis, aspartate => homoserine => threonine (module M00018, complete in this genome)
(1) L-Aspartate <=> 4-Phospho-L-aspartate. Reaction R00480 (OT_ostta01g01450, OT_ostta09g03600), as in step 1 of module M00527.
(2) 4-Phospho-L-aspartate <=> L-Aspartate 4-semialdehyde. Reaction R02291 (OT_ostta01g02480), as in step 2 of module M00527.
(3) L-Aspartate 4-semialdehyde <=> L-Homoserine. L-Homoserine + NAD+ <=> L-Aspartate 4-semialdehyde + NADH + H+ (R01773, EC 1.1.1.3). Catalysed by homoserine dehydrogenase: OT_ostta05g05000; bifunctional aspartokinase / homoserine dehydrogenase 1: OT_ostta09g03600. Alternatively: L-Homoserine + NADP+ <=> L-Aspartate 4-semialdehyde + NADPH + H+ (R01775, EC 1.1.1.3). Catalysed by homoserine dehydrogenase: OT_ostta05g05000; bifunctional aspartokinase / homoserine dehydrogenase 1: OT_ostta09g03600.
(4) L-Homoserine <=> O-Phospho-L-homoserine. ATP + L-Homoserine <=> ADP + O-Phospho-L-homoserine (R01771, EC 2.7.1.39). Catalysed by homoserine kinase: OT_ostta08g01650.
(5) O-Phospho-L-homoserine <=> L-Threonine. O-Phospho-L-homoserine + H2O <=> L-Threonine + Orthophosphate (R01466, EC 4.2.3.1). Catalysed by threonine synthase: OT_ostta04g01500.

## Pyrimidine deoxyribonucleotide biosynthesis, UDP => dTTP (module M00938, complete in this genome)
(1) UDP <=> dUDP. Reaction R02018 (OT_ostta01g00090, OT_ostta08g00560, OT_ostta12g01230), as in step 7 of module M00053.
(2) dUDP <=> dUTP. Reaction R02331 (OT_ostta11g02505, OT_ostta11g03110, OT_ostta15g00150), as in step 8 of module M00053.
(3) dUTP <=> dUMP. dUTP + H2O <=> dUMP + Diphosphate (R02100, EC 3.6.1.23). Catalysed by dUTP diphosphatase: OT_ostta17g02305.
(4) dUMP <=> dTMP. dUMP + 5,10-Methylenetetrahydrofolate <=> Dihydrofolate + dTMP (R02101, EC 2.1.1.45). Catalysed by dihydrofolate reductase / thymidylate synthase: OT_ostta01g05920.
(5) dTMP <=> dTDP. ATP + dTMP <=> ADP + dTDP (R02094, EC 2.7.4.9). Catalysed by dTMP kinase: OT_ostta07g01340.
(6) dTDP <=> dTTP. ATP + dTDP <=> ADP + dTTP (R02093, EC 2.7.4.6). Catalysed by nucleoside-diphosphate kinase: OT_ostta11g02505, OT_ostta11g03110, OT_ostta15g00150.

## Guanine ribonucleotide biosynthesis, IMP => GDP,GTP (module M00050, complete in this genome)
(1) IMP <=> Xanthosine 5'-phosphate. IMP + NAD+ + H2O <=> Xanthosine 5'-phosphate + NADH + H+ (R01130, EC 1.1.1.205). Catalysed by IMP dehydrogenase: OT_ostta02g00810.
(2) Xanthosine 5'-phosphate <=> GMP. ATP + Xanthosine 5'-phosphate + Ammonia <=> AMP + Diphosphate + GMP (R01230, EC 6.3.5.2). Catalysed by GMP synthase (glutamine-hydrolysing): OT_ostta16g01370. Alternatively: ATP + Xanthosine 5'-phosphate + L-Glutamine + H2O <=> AMP + Diphosphate + GMP + L-Glutamate (R01231, EC 6.3.5.2). Catalysed by GMP synthase (glutamine-hydrolysing): OT_ostta16g01370.
(3) GMP <=> GDP. ATP + GMP <=> ADP + GDP (R00332, EC 2.7.4.8). Catalysed by guanylate kinase: OT_ostta12g01995.
(4) GDP <=> GTP. ATP + GDP <=> ADP + GTP (R00330, EC 2.7.4.6). Catalysed by nucleoside-diphosphate kinase: OT_ostta11g02505, OT_ostta11g03110, OT_ostta15g00150.

## Pyrimidine ribonucleotide biosynthesis, UMP => UDP/UTP,CDP/CTP (module M00052, complete in this genome)
(1) UMP <=> UDP. ATP + UMP <=> ADP + UDP (R00158, EC 2.7.4.14, 2.7.4.22). Catalysed by uridylate kinase: OT_ostta16g01780; UMP-CMP kinase: OT_ostta01g05040.
(2) UDP <=> UTP. ATP + UDP <=> ADP + UTP (R00156, EC 2.7.4.6). Catalysed by nucleoside-diphosphate kinase: OT_ostta11g02505, OT_ostta11g03110, OT_ostta15g00150.
(3) UTP <=> CTP. ATP + UTP + Ammonia <=> ADP + Orthophosphate + CTP (R00571, EC 6.3.4.2). Catalysed by CTP synthase: OT_ostta01g03600. Alternatively: ATP + UTP + L-Glutamine + H2O <=> ADP + Orthophosphate + CTP + L-Glutamate (R00573, EC 6.3.4.2). Catalysed by CTP synthase: OT_ostta01g03600.
(4) CTP <=> CDP. ATP + CDP <=> ADP + CTP (R00570, EC 2.7.4.6). Catalysed by nucleoside-diphosphate kinase: OT_ostta11g02505, OT_ostta11g03110, OT_ostta15g00150.

## Biotin biosynthesis, pimeloyl-ACP/CoA => biotin (module M00123, complete in this genome)
(1) Pimeloyl-[acyl-carrier protein] <=> 8-Amino-7-oxononanoate. Pimeloyl-[acyl-carrier protein] + L-Alanine <=> 8-Amino-7-oxononanoate + Acyl-carrier protein + CO2 (R10124, EC 2.3.1.47). Catalysed by 8-amino-7-oxononanoate synthase: OT_ostta10g00770.
(2) New starting compound: Pimeloyl-CoA <=> 8-Amino-7-oxononanoate. Pimeloyl-CoA + L-Alanine <=> 8-Amino-7-oxononanoate + CoA + CO2 (R03210, EC 2.3.1.47). Catalysed by 8-amino-7-oxononanoate synthase: OT_ostta10g00770.
(3) 8-Amino-7-oxononanoate <=> 7,8-Diaminononanoate. S-Adenosyl-L-methionine + 8-Amino-7-oxononanoate <=> S-Adenosyl-4-methylthio-2-oxobutanoate + 7,8-Diaminononanoate (R03231, EC 2.6.1.62). Catalysed by bifunctional dethiobiotin synthetase / spermidine---8-amino-7-oxononanoate transaminase: OT_ostta13g01490.
(4) 7,8-Diaminononanoate <=> Dethiobiotin. ATP + 7,8-Diaminononanoate + CO2 <=> ADP + Orthophosphate + Dethiobiotin (R03182, EC 6.3.3.3). Catalysed by bifunctional dethiobiotin synthetase / spermidine---8-amino-7-oxononanoate transaminase: OT_ostta13g01490.
(5) Dethiobiotin <=> Biotin. Dethiobiotin + Sulfur donor + 2 S-Adenosyl-L-methionine + 2 e- + 2 H+ <=> Biotin + 2 L-Methionine + 2 5'-Deoxyadenosine (R01078, EC 2.8.1.6). Catalysed by biotin synthase: OT_ostta10g00580.

## Glycogen biosynthesis, glucose-1P => glycogen/starch (module M00854, complete in this genome)
(1) D-Glucose 1-phosphate <=> UDP-glucose. UTP + D-Glucose 1-phosphate <=> Diphosphate + UDP-glucose (R00289, EC 2.7.7.64, 2.7.7.9). Catalysed by UDP-sugar pyrophosphorylase: OT_ostta13g02030; UTP---glucose-1-phosphate uridylyltransferase: OT_ostta13g00320.
(2) UDP-glucose <=> Amylose. UDP-glucose + Amylose <=> UDP + Amylose (R00292, EC 2.4.1.242). Catalysed by granule-bound starch synthase: OT_ostta06g02940.
(3) From the substrate of step 1: D-Glucose 1-phosphate <=> ADP-glucose. ATP + D-Glucose 1-phosphate <=> Diphosphate + ADP-glucose (R00948, EC 2.7.7.27). Catalysed by glucose-1-phosphate adenylyltransferase: OT_ostta07g03070, OT_ostta07g03440, OT_ostta20g00490.
(4) ADP-glucose <=> Amylose. ADP-glucose + Amylose <=> ADP + Amylose (R02421, EC 2.4.1.21, 2.4.1.242). Catalysed by starch synthase: OT_ostta06g03160, OT_ostta13g01180, OT_ostta13g01200, OT_ostta16g01560, OT_ostta16g02480; granule-bound starch synthase: OT_ostta06g02940.
(5) Amylose <=> Starch (R02110, EC 2.4.1.18). Catalysed by 1,4-alpha-glucan branching enzyme: OT_ostta03g00870, OT_ostta04g03940.

## C4-dicarboxylic acid cycle, NADP - malic enzyme type (module M00172, complete in this genome)
(1) Phosphoenolpyruvate <=> Oxaloacetate. Orthophosphate + Oxaloacetate <=> H2O + Phosphoenolpyruvate + CO2 (R00345, EC 4.1.1.31). Catalysed by phosphoenolpyruvate carboxylase: OT_ostta12g02960.
(2) Oxaloacetate <=> (S)-Malate. (S)-Malate + NADP+ <=> Oxaloacetate + NADPH + H+ (R00343, EC 1.1.1.82). Catalysed by malate dehydrogenase (NADP+): OT_ostta08g00930.
(3) (S)-Malate <=> Pyruvate + CO2. (S)-Malate + NADP+ <=> Pyruvate + CO2 + NADPH + H+ (R00216, EC 1.1.1.40). Catalysed by malate dehydrogenase (oxaloacetate-decarboxylating)(NADP+): OT_ostta01g00040, OT_ostta04g03550, OT_ostta06g03750, OT_ostta07g01040.
(4) Pyruvate <=> Phosphoenolpyruvate. ATP + Pyruvate + Orthophosphate <=> AMP + Phosphoenolpyruvate + Diphosphate (R00206, EC 2.7.9.1). Catalysed by pyruvate, orthophosphate dikinase: OT_ostta02g04360, OT_ostta09g03765.

## Glycine cleavage system (module M00621, complete in this genome)
(1) Glycine + Lipoylprotein <=> [Protein]-S8-aminomethyldihydrolipoyllysine + CO2 (R03425, EC 1.4.4.2). Catalysed by glycine cleavage system P protein (glycine dehydrogenase): OT_ostta10g03200.
(2) [Protein]-S8-aminomethyldihydrolipoyllysine + Tetrahydrofolate <=> Dihydrolipoylprotein + 5,10-Methylenetetrahydrofolate + Ammonia (R04125, EC 2.1.2.10). Catalysed by glycine cleavage system T protein (aminomethyltransferase): OT_ostta10g02780.
(3) Dihydrolipoylprotein <=> Lipoylprotein. Dihydrolipoylprotein + NAD+ <=> Lipoylprotein + NADH + H+ (R03815, EC 1.8.1.4). Catalysed by dihydrolipoyl dehydrogenase: OT_ostta04g04830, OT_ostta11g02820.
(4) From the substrate of step 2: Glycine + Tetrahydrofolate <=> Ammonia + 5,10-Methylenetetrahydrofolate. Glycine + Tetrahydrofolate + NAD+ <=> 5,10-Methylenetetrahydrofolate + Ammonia + CO2 + NADH + H+ (R01221, EC 1.4.1.27). Catalysed by glycine cleavage system P protein (glycine dehydrogenase): OT_ostta10g03200; dihydrolipoyl dehydrogenase: OT_ostta04g04830, OT_ostta11g02820; glycine cleavage system T protein (aminomethyltransferase): OT_ostta10g02780; glycine cleavage system H protein: OT_ostta15g02900.

## Leucine biosynthesis, 2-oxoisovalerate => 2-oxoisocaproate (module M00432, complete in this genome)
(1) 3-Methyl-2-oxobutanoic acid + Acetyl-CoA <=> alpha-Isopropylmalate. alpha-Isopropylmalate + CoA <=> Acetyl-CoA + 3-Methyl-2-oxobutanoic acid + H2O (R01213, EC 2.3.3.13). Catalysed by 2-isopropylmalate synthase: OT_ostta01g05260.
(2) alpha-Isopropylmalate => (2R,3S)-3-Isopropylmalate. alpha-Isopropylmalate <=> 2-Isopropylmaleate + H2O (R03968, EC 4.2.1.33). Catalysed by 3-isopropylmalate dehydratase: OT_ostta03g02820. Then: (2R,3S)-3-Isopropylmalate <=> 2-Isopropylmaleate + H2O (R04001, EC 4.2.1.33). Catalysed by 3-isopropylmalate dehydratase: OT_ostta03g02820.
(3) (2R,3S)-3-Isopropylmalate <=> 4-Methyl-2-oxopentanoate. (2R,3S)-3-Isopropylmalate + NAD+ <=> (2S)-2-Isopropyl-3-oxosuccinate + NADH + H+ (R04426, EC 1.1.1.85). Catalysed by 3-isopropylmalate dehydrogenase: OT_ostta14g02970. Then: 4-Methyl-2-oxopentanoate + CO2 <=> (2S)-2-Isopropyl-3-oxosuccinate (R01652). Non-enzymatic.

## Fatty acid biosynthesis, initiation (module M00082, complete in this genome)
(1) Acetyl-CoA <=> Malonyl-CoA. ATP + Acetyl-CoA + HCO3- <=> ADP + Orthophosphate + Malonyl-CoA (R00742, EC 6.4.1.2). Catalysed by acetyl-CoA carboxylase / biotin carboxylase 2: OT_ostta10g03450; acetyl-CoA carboxylase / biotin carboxylase 1: OT_ostta01g03280.
